Biosynthesis of unsaturated fatty acids in Enterobacter sp. 638
Subsystem of Enterobacter_3 (cgj-tang/MAMBO_MCMC_run), a genome-scale metabolic model of Enterobacter sp. 638. It holds 10 reactions and 1 gene.
The model file names no subsystems; reactions are grouped by the subsystem or pathway that their identifiers have in BiGG, VMH, KEGG or MetaCyc, so a group may be only a fragment of its pathway.

- H2O + (7Z,10Z,13Z,16Z)-Docosatetraenoyl-CoA <=> CoA + 2 H+ + Adrenic acid in the cytosol_0. rxn11726 (EC 3.1.2.-), encoded by fig|399742.10.peg.2905.
- H2O + Nervonoyl-CoA <=> CoA + 2 H+ + Nervonic acid in the cytosol_0. rxn11723 (EC 3.1.2.-), encoded by fig|399742.10.peg.2905.
- H2O + (7Z,10Z,13Z,16Z,19Z)-Docosapentaenoyl-CoA <=> CoA + 2 H+ + Docosapentaenoic acid in the cytosol_0. rxn11724 (EC 3.1.2.-), encoded by fig|399742.10.peg.2905.
- H2O + Icosenoyl-CoA <=> CoA + 2 H+ + Icosenoic acid in the cytosol_0. rxn11721 (EC 3.1.2.-), encoded by fig|399742.10.peg.2905.
- H2O + Behenoyl-CoA <=> CoA + H+ + Docosanoate in the cytosol_0. rxn11719 (EC 3.1.2.-), encoded by fig|399742.10.peg.2905.
- H2O + Docosenoyl-CoA <=> CoA + 2 H+ + Erucic acid in the cytosol_0. rxn11722 (EC 3.1.2.-), encoded by fig|399742.10.peg.2905.
- H2O + (13Z,16Z)-Docosadi-13,16-enoyl-CoA <=> CoA + 2 H+ + 13,16-Docosadienoic acid in the cytosol_0. rxn11801 (EC 3.1.2.-), encoded by fig|399742.10.peg.2905.
- H2O + (11Z,14Z,17Z)-Icosatrienoyl-CoA <=> CoA + 2 H+ + ETA in the cytosol_0. rxn11727 (EC 3.1.2.-), encoded by fig|399742.10.peg.2905.
- H2O + Lignoceroyl-CoA <=> CoA + 2 H+ + tetracosanoate in the cytosol_0. rxn11720 (EC 3.1.2.-), encoded by fig|399742.10.peg.2905.
- H2O + (11Z,14Z)-Icosadienoyl-CoA <=> CoA + 2 H+ + Icosadienoic acid in the cytosol_0. rxn11725 (EC 3.1.2.-), encoded by fig|399742.10.peg.2905.